AGORA2 Escherichia coli O157 H7 str TW14359: Fatty acid oxidation
Organism: Escherichia coli O157 H7 str TW14359
10 reactions and 10 genes.

- Acetyl-CoA + Butanoyl-CoA ⇌ 3-Oxohexanoyl-CoA + CoA in the cytosol. acetyl-CoA C-acyltransferase (butanoyl-CoA) (r) (EC 2.3.1.16), encoded by (ECSP_RS25455 or ECSP_RS16700) or (ECSP_RS19715 or ECSP_RS16700 or ECSP_RS25455).
- Acetyl-CoA + Hexanoyl-CoA (n-C6:0CoA) ⇌ 3-Oxooctanoyl-CoA + CoA in the cytosol. acetyl-CoA C-acyltransferase (hexanoyl-CoA) (r) (EC 2.3.1.16), encoded by ECSP_RS16700 or ECSP_RS25455.
- Acetyl-CoA + Octanoyl-CoA (n-C8:0CoA) ⇌ 3-Oxodecanoyl-CoA + CoA in the cytosol. acetyl-CoA C-acyltransferase (octanoyl-CoA) (r) (EC 2.3.1.16), encoded by ECSP_RS25455 or ECSP_RS16700.
- Acetyl-CoA + Decanoyl-CoA (n-C10:0CoA) ⇌ 3-Oxododecanoyl-CoA + CoA in the cytosol. acetyl-CoA C-acyltransferase (decanoyl-CoA) (r) (EC 2.3.1.16), encoded by ECSP_RS16700 or ECSP_RS25455.
- Acetyl-CoA + Dodecanoyl-CoA (n-C12:0CoA) ⇌ 3-Oxotetradecanoyl-CoA + CoA in the cytosol. acetyl-CoA C-acyltransferase (dodecanoyl-CoA) (r) (EC 2.3.1.16), encoded by ECSP_RS16700 or ECSP_RS25455.
- Acetyl-CoA + Tetradecanoyl-CoA (n-C14:0CoA) ⇌ 3-oxopalmitoyl-CoA(4-) + CoA in the cytosol. acetyl-CoA C-acyltransferase (tetradecanoyl-CoA) (r) (EC 2.3.1.16), encoded by ECSP_RS25455 or ECSP_RS16700.
- acyl carrier protein + Acetyl-CoA ⇌ Acetyl-ACP + CoA in the cytosol. Acetyl Coenzyme A Acp Transacylase (EC 2.3.1.38), encoded by (ECSP_RS06265 or ECSP_RS07195) and ECSP_RS07175.
- gamma-butyrobetainyl-CoA + NAD+ ⇌ crotonobetainyl-CoA + H+ + NADH in the cytosol. Butyrobetainyl-CoA conversion to crotonobetainyl-CoA, no gene assigned.
- L-Carnitine + crotonobetainyl-CoA ⇌ L-Carnitinyl-CoA + crotonobetaine in the cytosol. crotonobetainyl-CoA: carnitine CoA transferase (EC 2.8.3.21), encoded by ECSP_RS00215.
- acyl carrier protein + Malonyl-CoA ⇌ CoA + Malonyl-[acyl-carrier protein] in the cytosol. Malonyl Coenzyme A-Acp Transacylase (EC 2.3.1.85), encoded by ECSP_RS06270 or ECSP_RS29805 or ECSP_RS07180.